2702.148 (emmamglass/bacterialvaginosis_interactions): Fructose and mannose metabolism
Organism: Gardnerella vaginalis
4 reactions and 4 genes.
The model file names no subsystems; reactions are grouped by the subsystem or pathway that their identifiers have in BiGG, VMH, KEGG or MetaCyc, so a group may be only a fragment of its pathway.
Identifiers like fsl:EJO69_03760 are KEGG genes, often of other species, which seem to stand in for this genome's matching genes.

- D-Mannose1-phosphate ⇌ D-mannose-6-phosphate in the cytosol. D-Mannose 6-phosphate 1,6-phosphomutase (EC 5.4.2.8), encoded by fsl:EJO69_03760.
- D-Mannitol + Protein N-pros-phosphohistidine ⇌ 1-O-phosphonato-D-mannitol + Protein histidine in the cytosol. Protein-N(pai)-phosphohistidine:sugar N(pai)-phosphotransferase (EC 2.7.1.69), encoded by dat:HRM2_08670.
- D-fructose-1-phosphate ⇌ D-Glyceraldehyde + Glycerone-phosphate in the cytosol. D-Fructose 1-phosphate D-glyceraldehyde-3-phosphate-lyase (EC 4.1.2.13), encoded by gva:HMPREF0424_0114.
- ATP + D-Fructose ⇌ ADP + H+ + 6-O-phosphonato-beta-D-fructofuranose in the cytosol. ATP:D-fructose 6-phosphotransferase (EC 2.7.1.1, 2.7.1.4), encoded by gva:HMPREF0424_0462.